EMBL GEMs Kocuria indica NIO 1021: Glycerolipid metabolism
Organism: Kocuria indica NIO 1021
3 reactions and 4 genes.
The model file names no subsystems; reactions are grouped by the subsystem or pathway that their identifiers have in BiGG, VMH, KEGG or MetaCyc, so a group may be only a fragment of its pathway.

1. Alcohol dehydrogenase  glycerol  NADP (ALCD19y), EC 1.1.1.72
   D-Glyceraldehyde + H+ + NADPH => Glycerol + NADP+  (cytosol)
   Genes: WP_085106521.1

2. Dihydroxyacetone kinase (DHAK), EC 2.7.1.29
   ATP + Dihydroxyacetone => ADP + Dihydroxyacetone phosphate + H+  (cytosol)
   Genes: WP_085108290.1

3. D-Glyceraldehyde dehydrogenase (GLYALDDr), EC 1.2.1.3
   D-Glyceraldehyde + H2O + NAD+ => (R)-Glycerate + 2 H+ + NADH  (cytosol)
   Genes: WP_085106613.1 or WP_085106848.1